Riboflavin metabolism in Levilactobacillus brevis
Subsystem of Lactobacillus brevis strain G430 (Tjmoutinho/Lactobacillus), a genome-scale metabolic model of Levilactobacillus brevis. It holds 8 reactions and 6 genes.
The model file names no subsystems; reactions are grouped by the subsystem or pathway that their identifiers have in BiGG, VMH, KEGG or MetaCyc, so a group may be only a fragment of its pathway.

- D-Ribulose5-phosphate => Formate + H+ + 3-4-dihydroxy-2-butanone4-phosphate in the cytosol. D-ribulose 5-phosphate formate-lyase (L-3,4-dihydroxybutan-2-one 4-phosphate-forming) (EC 4.1.99.12), encoded by 1580_._129_._peg_._2143 and 1580_._129_._peg_._2143.
- 4--1-D-Ribitylamino-5-aminouracil + 3-4-dihydroxy-2-butanone4-phosphate <=> 2 H2O + Phosphate + H+ + 6-7-Dimethyl-8--1-D-ribityllumazine in the cytosol. 5-amino-6-(D-ribitylamino)uracil butanedionetransferase (EC 2.5.1.78), encoded by 1580_._129_._peg_._2142.
- H+ + 2 6-7-Dimethyl-8--1-D-ribityllumazine => Riboflavin + 4--1-D-Ribitylamino-5-aminouracil in the cytosol. 6,7-Dimethyl-8-(1-D-ribityl)lumazine:6,7-dimethyl-8-(1-D-ribityl)lumazine 2,3-butanediyltransferase (EC 2.5.1.9), encoded by 1580_._129_._peg_._2144.
- ATP + Riboflavin <=> ADP + FMN + H+ in the cytosol. ATP:riboflavin 5'-phosphotransferase (EC 2.7.1.26), encoded by 1580_._129_._peg_._1920 and 1580_._129_._peg_._1920.
- ATP + FMN => PPi + FAD in the cytosol. ATP:FMN adenylyltransferase (EC 2.7.7.2), encoded by 1580_._129_._peg_._1920 and 1580_._129_._peg_._1920.
- 3 H2O + GTP => PPi + Formate + 3 H+ + 2,5-Diamino-6-(5'-phosphoribosylamino)-4-pyrimidineone in the cytosol. GTP 7,8-8,9-dihydrolase (diphosphate-forming) (EC 3.5.4.25), encoded by 1580_._129_._peg_._2143.
- H2O + H+ + 2,5-Diamino-6-(5'-phosphoribosylamino)-4-pyrimidineone => NH3 + 5-Amino-6--5-phosphoribosylaminouracil in the cytosol. 2,5-Diamino-6-hydroxy-4-(5-phosphoribosylamino)-pyrimidine 2-aminohydrolase (EC 3.5.4.26), encoded by (1580_._129_._peg_._2145 and 1580_._129_._peg_._2145) or 1580_._129_._peg_._2505.
- NADP + 5-Amino-6--5-phosphoribitylaminouracil <=> NADPH + H+ + 5-Amino-6--5-phosphoribosylaminouracil in the cytosol. 5-amino-6-(5-phosphoribitylamino)uracil:NADP+ 1'-oxidoreductase (EC 1.1.1.193), encoded by 1580_._129_._peg_._2145 or 1580_._129_._peg_._2145.